A KEGG organism pathway
Organism: Fervidobacterium ngatamarikiense (Prokaryotes > Bacteria > Thermotogota > Fervidobacterium)
Derived from the reference map by orthology, which does not show that the pathway is active here.
Only part of this genome's gene assignments is listed here.

Reactions:
3-Oxohexanoyl-CoA <=> Butanoyl-CoA + Acetyl-CoA. Acetyl-CoA + Butanoyl-CoA <=> CoA + 3-Oxohexanoyl-CoA (R01177, EC 2.3.1.9). Catalysed by acetyl-CoA C-acetyltransferase: JM64_01175.
Acetoacetyl-CoA <=> Acetyl-CoA. 2 Acetyl-CoA <=> CoA + Acetoacetyl-CoA (R00238, EC 2.3.1.9). Catalysed by acetyl-CoA C-acetyltransferase: JM64_01175.

This pathway is Fatty acid metabolism - Fervidobacterium ngatamarikiense.
KEGG pathway fng01212
Class: Pathway map
